Alanine, aspartate and glutamate metabolism in Ruminococcus sp. CAG:177 (metagenomic species pangenome msp_0105)
Subsystem of Gut microbiome atlas model msp_0105, a genome-scale metabolic model of Ruminococcus sp. CAG:177 (metagenomic species pangenome msp_0105). It holds 12 reactions.
The model file names no subsystems; reactions are grouped by the subsystem or pathway that their identifiers have in BiGG, VMH, KEGG or MetaCyc, so a group may be only a fragment of its pathway.

1. L-Glutamate:NAD+ oxidoreductase (deaminating) (rxn00182), EC 1.4.1.2, 1.4.1.3, 1.4.1.4
   NADH + NH3 + 2-Oxoglutarate + H+ => H2O + NAD + L-Glutamate  (cytosol)

2. L-Glutamate:ammonia ligase (ADP-forming) (rxn00187), EC 6.3.1.2
   ATP + NH3 + L-Glutamate => ADP + Phosphate + L-Glutamine + H+  (cytosol)

3. L-Glutamate:NADP+ oxidoreductase (transaminating) (rxn00085), EC 1.4.1.13
   NADPH + 2-Oxoglutarate + L-Glutamine + H+ => NADP + 2 L-Glutamate  (cytosol)

4. 4-Aminobutanoate:2-oxoglutarate aminotransferase (rxn01204), EC 2.6.1.19
   2-Oxoglutarate + GABA <=> L-Glutamate + 4-Oxobutanoate  (cytosol)

5. L-Glutamine amidohydrolase (rxn00189), EC 3.5.1.2, 3.5.1.38, 6.3.5.5
   H2O + L-Glutamine => NH3 + L-Glutamate  (cytosol)

6. L-aspartate:L-glutamine amido-ligase (AMP-forming) (rxn00416), EC 6.3.5.4
   H2O + ATP + L-Aspartate + L-Glutamine => PPi + AMP + L-Glutamate + L-Asparagine  (cytosol)

7. L-Glutamine:D-fructose-6-phosphate aminotransferase (hexose (rxn00555), EC 2.6.1.16
   L-Glutamine + D-fructose-6-phosphate => L-Glutamate + D-Glucosamine phosphate  (cytosol)

8. L-Glutamate:NADP+ oxidoreductase (deaminating) (rxn00184), EC 1.4.1.3, 1.4.1.4
   NADPH + NH3 + 2-Oxoglutarate + H+ => H2O + NADP + L-Glutamate  (cytosol)

9. L-Alanine:glyoxylate aminotransferase (rxn00272), EC 2.6.1.44
   L-Alanine + Glyoxalate <=> Pyruvate + Glycine  (cytosol)

10. L-Aspartate:ammonia ligase (AMP-forming) (rxn00340), EC 6.3.1.1
   ATP + NH3 + L-Aspartate => PPi + AMP + L-Asparagine  (cytosol)

11. L-Citrulline:L-aspartate ligase (AMP-forming) (rxn01434), EC 6.3.4.5
   ATP + L-Aspartate + Citrulline <=> PPi + AMP + L-Argininosuccinate  (cytosol)

12. N-(L-Argininosuccinate) arginie-lyase (rxn00802), EC 4.3.2.1
   L-Argininosuccinate => L-Arginine + Fumarate  (cytosol)